AGORA2 Burkholderia cenocepacia AU 1054: Geraniol degradation
Organism: Burkholderia cenocepacia AU 1054
3 reactions and 15 genes.

- Geranyl diphosphate + H2O ⇌ (3R)-Linalool + Diphosphate in the cytosol. geranyl-diphosphate diphosphate-lyase [(3R)-linalool-forming], encoded by BCEN_RS08350 or WP_011545840.1.
- H2O + NAD+ + trans-Citral ⇌ Geranic acid + 2 H+ + NADH in the cytosol. geranial:NAD+ oxidoreductase, encoded by BCEN_RS21900 or asd.
- 3-Hydroxy-5-methylhex-4-enoyl-CoA + NAD+ ⇌ 5-Methyl-3-oxo-4-hexenoyl-CoA + H+ + NADH in the cytosol. 3-hydroxy-5-methylhex-4-enoyl-CoA:NAD+ oxidoreductase, encoded by WP_011549623.1 or BCEN_RS03880 or WP_011547584.1 or BCEN_RS30530 or WP_011694395.1 or WP_011546296.1 or BCEN_RS10490 or BCEN_RS11285 or BCEN_RS07925 or BCEN_RS16540 or WP_011545060.1.

Genes: BCEN_RS08350, WP_011545840.1, BCEN_RS21900, asd, WP_011549623.1, BCEN_RS03880, WP_011547584.1, BCEN_RS30530, WP_011694395.1, WP_011546296.1, BCEN_RS10490, BCEN_RS11285, BCEN_RS07925, BCEN_RS16540, WP_011545060.1